Starch and sucrose metabolism in Propionibacterium jensenii DSM 20535
Subsystem of AGORA 1.03 Propionibacterium jensenii DSM 20535, a genome-scale metabolic model of Propionibacterium jensenii DSM 20535. It holds 18 reactions and 15 genes.

1. 1,4-beta-D-Glucan glucohydrolase, EC 3.2.1.21, 3.2.1.74
   cellobiose + H2O -> 2 D-glucose  (cytosol)
   Genes: (g.207245.CDS.154 or g.207245.CDS.1471) or g.207245.CDS.2297

2. beta-glucosidase (methyl-alpha-D-glucoside)
   H2O + alpha-Methyl-D-glucoside <-> D-glucose + methanol  (cytosol)
   Genes: g.207245.CDS.1471 or g.207245.CDS.154

3. beta-glucosidase
   H2O + beta-Methylglucoside <-> D-glucose + methanol  (cytosol)
   Genes: g.207245.CDS.154 or g.207245.CDS.1471

4. Maltose phosphorylase
   Maltose + phosphate <-> beta D-Glucose 1-phosphate + D-glucose  (cytosol)
   Genes: (g.207245.CDS.639 or g.207245.CDS.1462) and (g.207245.CDS.1462 or g.207245.CDS.639)

5. alpha,alpha-Trehalose:orthophosphate beta-D-glucosyltransferase
   phosphate + Trehalose <-> beta D-Glucose 1-phosphate + D-glucose  (cytosol)
   Genes: (g.207245.CDS.1462 or g.207245.CDS.639) and (g.207245.CDS.639 or g.207245.CDS.1462)

6. 1,4-beta-D-Glucan glucohydrolase, reversible
   cellobiose + H2O <-> 2 beta D-glucose  (cytosol)
   Genes: (g.207245.CDS.154 or g.207245.CDS.1471) or g.207245.CDS.2297

7. beta-fructofuranosidase, EC 3.2.1.26
   H2O + Sucrose 6-phosphate -> D-Fructose + D-Glucose 6-phosphate  (cytosol)

8. alpha,alpha-trehalose-phosphate synthase (UDP-forming), EC 2.4.1.15
   D-Glucose 6-phosphate + UDPglucose -> H+ + alpha,alpha-Trehalose 6-phosphate + UDP  (cytosol)
   Genes: g.207245.CDS.2382

9. trehalose-phosphatase, EC 3.1.3.12
   H2O + alpha,alpha-Trehalose 6-phosphate -> phosphate + Trehalose  (cytosol)
   Genes: g.207245.CDS.2565

10. maltose trehalose isomerase, EC 5.4.99.16
   Trehalose <-> Maltose  (cytosol)
   Genes: g.207245.CDS.1606 or g.207245.CDS.1463

11. Amylomaltase (maltotriose), EC 2.4.1.25
   Maltose + maltotriose -> D-glucose + Maltotetraose  (cytosol)
   Genes: g.207245.CDS.1376

12. Amylomaltase (maltotetraose), EC 2.4.1.25
   Maltose + Maltotetraose -> D-glucose + maltopentaose  (cytosol)
   Genes: g.207245.CDS.1376

13. Amylomaltase (maltopentaose), EC 2.4.1.25
   Maltose + maltopentaose -> D-glucose + Maltohexaose  (cytosol)
   Genes: g.207245.CDS.1376

14. Amylomaltase (maltohexaose), EC 2.4.1.25
   Maltose + Maltohexaose -> D-glucose + maltoheptaose  (cytosol)
   Genes: g.207245.CDS.1376

15. Alpha-Glucosidase, EC 3.2.1.20
   H2O + Maltose -> 2 D-glucose  (cytosol)
   Genes: g.207245.CDS.220 or (g.207245.CDS.439 or g.207245.CDS.2103)

16. Alpha, Alpha-Trehalase, EC 3.2.1.28
   H2O + Trehalose -> 2 D-glucose  (cytosol)

17. glycogen phosphorylase
   Glycogen + phosphate -> D-Glucose 1-phosphate  (cytosol)
   Genes: g.207245.CDS.1520

18. 3 phospho D glyceroyl phosphate alpha D glucose 1 phosphate 6 phosphotransferase
   3-Phospho-D-glyceroyl phosphate + D-Glucose 1-phosphate <-> 3-Phospho-D-glycerate + Alpha-D-Glucose 1,6-bisphosphate  (cytosol)
   Genes: g.207245.CDS.61

Genes: g.207245.CDS.1376, g.207245.CDS.154, g.207245.CDS.1471, g.207245.CDS.2297, g.207245.CDS.61, g.207245.CDS.1520, g.207245.CDS.220, g.207245.CDS.439, g.207245.CDS.2103, g.207245.CDS.639, g.207245.CDS.1462, g.207245.CDS.1606, g.207245.CDS.1463, g.207245.CDS.2565, g.207245.CDS.2382